One subsystem of Cecum.out.p_ctg.gfa.seq.fa.len.linear.fa.bin.762 (ParkinsonLab/ChickenGIT_modeling), a genome-scale metabolic model of an organism or community that the file does not name: 19 reactions and 5 genes.

- NAD + Ethanol <-> H+ + Acetaldehyde + NADH in the cytosol. Ethanol:NAD+ oxidoreductase (EC 1.1.1.1), encoded by sequence_1_340831_343410.
- CoA + NAD + Acetaldehyde <-> H+ + Acetyl-CoA + NADH in the cytosol. acetaldehyde:NAD+ oxidoreductase (CoA-acetylating) (EC 1.2.1.10), encoded by sequence_1_340861_343416.
- NAD + Glycerol <-> H+ + NADH + D-Glyceraldehyde in the cytosol. Glycerol:NAD+ oxidoreductase (EC 1.1.1.1), encoded by sequence_1_340831_343410 or sequence_1_813245_814333.
- CoA + NAD + Butanal <-> H+ + NADH + Butyryl-CoA in the cytosol. butanal:NAD+ oxidoreductase (CoA-acylating) (EC 1.2.1.57), encoded by sequence_1_340822_343404.
- NAD + Retinol <-> H+ + NADH + Retinal in the cytosol. Retinol:NAD+ oxidoreductase (EC 1.1.1.1), encoded by sequence_1_340831_343410.
- H+ + NADH + Propanal <-> NAD + Optal in the cytosol. Propane-1,3-diol:NAD+ 1-oxidoreductase (EC 1.1.1.1), encoded by sequence_1_340831_343410 or sequence_1_749121_750272.
- NAD + 2-phenylethanol <-> H+ + NADH + alpha-Tolualdehyde in the cytosol. Phenylethylalcohol:NAD+ oxidoreductase (EC 1.1.1.1), encoded by sequence_1_340831_343410.
- NAD + Tyrosol <-> H+ + NADH + 4-Hydroxyphenylacetaldehyde in the cytosol. 4-Hydroxyphenylethanol:NAD+ oxidoreductase (EC 1.1.1.1), encoded by sequence_1_340831_343410.
- NAD + 5beta-Cholestane-3alpha,7alpha,26-triol <-> H+ + NADH + 3alpha,7alpha-Dihydroxy-5beta-cholestan-26-al in the cytosol. rxn03282 (EC 1.1.1.1), encoded by sequence_1_340831_343410.
- NAD + 3,4-Dihydroxyphenylethyleneglycol <-> H+ + NADH + 3,4-Dihydroxymandelaldehyde in the cytosol. 3,4-Dihydroxyphenylethyleneglycol:NAD+ oxidoreductase (EC 1.1.1.1), encoded by sequence_1_340831_343410.
- NAD + Isoamyl alcohol <-> H+ + NADH + 3-Methylbutanal in the cytosol. 3-Methylbutanol:NAD(P) oxidoreductase (EC 1.1.1.1), encoded by sequence_1_340831_343410.
- NAD + 1-Naphthalenemethanol <-> H+ + NADH + 1-Naphthaldehyde in the cytosol. 1-hydroxymethylnaphthalene:NAD+ oxidoreductase (EC 1.1.1.1), encoded by sequence_1_340831_343410.
- NAD + (2-Naphthyl)methanol <-> H+ + NADH + 2-Naphthaldehyde in the cytosol. (2-naphthyl)methanol:NAD+ oxidoreductase (EC 1.1.1.1), encoded by sequence_1_340831_343410.
- H+ + NADH + Chloral hydrate -> H2O + NAD + Trichloroethanol in the cytosol. Trichloroethanol:NAD+ oxidoreductase (EC 1.1.1.1), encoded by sequence_1_340831_343410.
- H+ + NADH + Aldophosphamide <-> NAD + Alcophosphamide in the cytosol. alcophosphamide:NAD+ oxidoreductase (EC 1.1.1.1), encoded by sequence_1_340831_343410.
- NAD + 2-Phenyl-1,3-propanediol monocarbamate <-> H+ + NADH + 3-Carbamoyl-2-phenylpropionaldehyde in the cytosol. 2-phenyl-1,3-propanediol monocarbamate:NAD+ oxidoreductase (EC 1.1.1.1), encoded by sequence_1_340831_343410.
- NAD + 4-Hydroxy-5-phenyltetrahydro-1,3-oxazin-2-one <-> H+ + NADH + 5-Phenyl-1,3-oxazinane-2,4-dione in the cytosol. 4-hydroxy-5-phenyltetrahydro-1,3-oxazin-2-one:NAD+ oxidoreductase (EC 1.1.1.1), encoded by sequence_1_340831_343410.
- NAD + trans-3-Chloro-2-propene-1-ol <-> H+ + NADH + 3-Chloroallyl aldehyde in the cytosol. trans-3-Chloro-2-propene-1-ol:NAD+ oxidoreductase (EC 1.1.1.1), encoded by sequence_1_340831_343410.
- NAD + cis-3-Chloro-2-propene-1-ol <-> H+ + NADH + cis-3-Chloroallyl aldehyde in the cytosol. cis-3-Chloro-2-propene-1-ol:NAD+ oxidoreductase (EC 1.1.1.1), encoded by sequence_1_340831_343410.

Genes: sequence_1_340861_343416, sequence_1_340831_343410, sequence_1_813245_814333, sequence_1_340822_343404, sequence_1_749121_750272

Subsystem: pyruvate fermentation to ethanol III